Pentose and glucuronate interconversions in Tannerella forsythia 92A2
Subsystem of KBase model GCF_000238215.1, a genome-scale metabolic model of Tannerella forsythia 92A2. It holds 6 reactions and 5 genes.
The model file names no subsystems; reactions are grouped by the subsystem or pathway that their identifiers have in BiGG, VMH, KEGG or MetaCyc, so a group may be only a fragment of its pathway.

- Xylose <-> D-Lyxulose in the cytosol. D-xylose aldose-ketose-isomerase (EC 5.3.1.5), encoded by xylA [BFO_RS11555]. KEGG R01432.
- ATP + D-Lyxulose <-> ADP + H+ + D-Xylulose5-phosphate in the cytosol. ATP:D-xylulose 5-phosphotransferase (EC 2.7.1.17), encoded by BFO_RS11550. KEGG R01639.
- D-Galacturonate <-> D-Tagaturonate in the cytosol. D-Galacturonate aldose-ketose-isomerase (EC 5.3.1.12), encoded by uxaC [BFO_RS05040]. KEGG R01983.
- ATP + L-Lyxulose <-> ADP + H+ + L-Xylulose 1-phosphate in the cytosol. ATP:L-xylulose 1-phosphotransferase (EC 2.7.1.5), encoded by BFO_RS00995. KEGG R01902.
- NAD + D-Mannonate <-> NADH + H+ + D-Fructuronate in the cytosol. D-Mannonate:NAD+ 5-oxidoreductase (EC 1.1.1.57), encoded by BFO_RS13650. KEGG R02454.
- Glucuronate <-> D-Fructuronate in the cytosol. D-glucuronate aldose-ketose-isomerase (EC 5.3.1.12), encoded by uxaC [BFO_RS05040]. KEGG R01482.

Genes: BFO_RS11550, xylA, uxaC, BFO_RS00995, BFO_RS13650